model_modified (SysBioChalmers/EnzymeConstrained_humanModels): Beta oxidation of even-chain fatty acids (mitochondrial)
Organism: Homo sapiens
59 reactions and 12 genes.

1. Medium-Chain Acyl Coenzyme A Dehydrogenase (HMR_3107), EC 1.3.8.7, 1.3.8.8, 1.3.8.9, 1.3.99.-
   docosanoyl-CoA + FAD => (2E)-docosenoyl-CoA + FADH2  (mitochondria)
   Genes: ACADVL or ACADM or ACAD9

2. Enoyl Coenzyme A Hydratase (HMR_3108), EC 4.2.1.17
   (2E)-docosenoyl-CoA + H2O => 3-hydroxydocosanoyl-CoA  (mitochondria)
   Genes: HADHA and EHHADH and ECHS1

3. 3-Hydroxyacyl Coenzyme A Dehydrogenase (HMR_3109), EC 1.1.1.35, 1.1.1.211
   3-hydroxydocosanoyl-CoA + NAD+ => 3-oxodocosanoyl-CoA + H+ + NADH  (mitochondria)
   Genes: HSD17B10 and HADHA and HADH

4. Acetyl Coenzyme A C-Acyltransferase (HMR_3110), EC 2.3.1.16, 1.1.1.211
   3-oxodocosanoyl-CoA + CoA => acetyl-CoA + eicosanoyl-CoA  (mitochondria)
   Genes: HADHA and HADHB and ACAA2

5. Medium-Chain Acyl Coenzyme A Dehydrogenase (HMR_3111), EC 1.3.8.7, 1.3.8.8, 1.3.8.9, 1.3.99.-
   eicosanoyl-CoA + FAD => (2E)-eicosenoyl-CoA + FADH2  (mitochondria)
   Genes: ACADVL or ACADM or ACAD9

6. Enoyl Coenzyme A Hydratase (HMR_3112), EC 4.2.1.17
   (2E)-eicosenoyl-CoA + H2O => 3-hydroxyeicosanoyl-CoA  (mitochondria)
   Genes: HADHA and EHHADH and ECHS1

7. 3-Hydroxyacyl Coenzyme A Dehydrogenase (HMR_3113), EC 1.1.1.35, 1.1.1.211
   3-hydroxyeicosanoyl-CoA + NAD+ => 3-oxoeicosanoyl-CoA + H+ + NADH  (mitochondria)
   Genes: HSD17B10 and HADHA and HADH

8. Acetyl Coenzyme A C-Acyltransferase (HMR_3114), EC 2.3.1.16, 1.1.1.211
   3-oxoeicosanoyl-CoA + CoA => acetyl-CoA + stearoyl-CoA  (mitochondria)
   Genes: HADHA and HADHB and ACAA2

9. Medium-Chain Acyl Coenzyme A Dehydrogenase (HMR_3115), EC 1.3.8.7, 1.3.8.8, 1.3.8.9, 1.3.99.-
   FAD + stearoyl-CoA => (2E)-octadecenoyl-CoA + FADH2  (mitochondria)
   Genes: ACADVL or ACADM or ACAD9

10. Enoyl Coenzyme A Hydratase (HMR_3116), EC 4.2.1.17
   (2E)-octadecenoyl-CoA + H2O => 3-hydroxyoctadecanoyl-CoA  (mitochondria)
   Genes: HADHA and EHHADH and ECHS1

11. 3-Hydroxyacyl Coenzyme A Dehydrogenase (HMR_3117), EC 1.1.1.35, 1.1.1.211
   3-hydroxyoctadecanoyl-CoA + NAD+ => 3-oxooctadecanoyl-CoA + H+ + NADH  (mitochondria)
   Genes: HSD17B10 and HADHA and HADH

12. HMR_3118, EC 2.3.1.16, 1.1.1.211
   3-oxooctadecanoyl-CoA + CoA => acetyl-CoA + palmitoyl-CoA  (mitochondria)
   Genes: HADHA and HADHB and ACAA2

13. HMR_3121, EC 1.3.8.7, 1.3.8.8, 1.3.8.9, 1.3.99.-
   FAD + palmitoyl-CoA => (2E)-hexadecenoyl-CoA + FADH2  (mitochondria)
   Genes: ACADVL or ACADM or ACAD9
   Evidence: PMID 13295225, 1540149

14. HMR_3122, EC 4.2.1.17
   (2E)-hexadecenoyl-CoA + H2O => (S)-3-hydroxyhexadecanoyl-CoA  (mitochondria)
   Genes: HADHA and EHHADH and ECHS1
   Evidence: PMID 8012501, 8188243, 1550553

15. HMR_3123, EC 1.1.1.35, 1.1.1.211
   (S)-3-hydroxyhexadecanoyl-CoA + NAD+ => 3-oxopalmitoyl-CoA + H+ + NADH  (mitochondria)
   Genes: HSD17B10 and HADHA and HADH
   Evidence: PMID 10231530, 10329704, 1550553, 1651711, 7150615, 8188243, 8687463, 9553139

16. HMR_3125, EC 2.3.1.16, 1.1.1.211
   3-oxopalmitoyl-CoA + CoA => acetyl-CoA + myristoyl-CoA  (mitochondria)
   Genes: HADHA and HADHB and ACAA2
   Evidence: PMID 10706581, 1121274, 1679347, 3194209, 6378901, 8241273

17. Medium-Chain Acyl Coenzyme A Dehydrogenase (HMR_3128), EC 1.3.8.7, 1.3.8.8, 1.3.8.9, 1.3.99.-
   FAD + myristoyl-CoA => (2E)-tetradecenoyl-CoA + FADH2  (mitochondria)
   Genes: ACADVL or ACADM or ACAD9
   Evidence: PMID 13295225, 1540149

18. HMR_3129, EC 4.2.1.17
   (2E)-tetradecenoyl-CoA + H2O => (S)-3-hydroxytetradecanoyl-CoA  (mitochondria)
   Genes: HADHA and EHHADH and ECHS1
   Evidence: PMID 8012501, 8188243, 1550553

19. HMR_3130, EC 1.1.1.35, 1.1.1.211
   (S)-3-hydroxytetradecanoyl-CoA + NAD+ => 3-oxotetradecanoyl-CoA + H+ + NADH  (mitochondria)
   Genes: HSD17B10 and HADHA and HADH
   Evidence: PMID 10231530, 10329704, 1550553, 1651711, 7150615, 8188243, 8687463, 9553139

20. HMR_3132, EC 2.3.1.16, 1.1.1.211
   3-oxotetradecanoyl-CoA + CoA => acetyl-CoA + lauroyl-CoA  (mitochondria)
   Genes: HADHA and HADHB and ACAA2
   Evidence: PMID 1121274, 1679347, 3194209, 6378901, 8241273, 1550553

21. HMR_3135, EC 1.3.8.7, 1.3.8.8, 1.3.8.9, 1.3.99.-
   FAD + lauroyl-CoA => (2E)-dodecenoyl-CoA + FADH2  (mitochondria)
   Genes: ACADVL or ACADM or ACAD9
   Evidence: PMID 13295225, 1540149

22. HMR_3136, EC 4.2.1.17
   (2E)-dodecenoyl-CoA + H2O => (S)-3-hydroxydodecanoyl-CoA  (mitochondria)
   Genes: HADHA and EHHADH and ECHS1
   Evidence: PMID 8012501, 8188243, 13295248

23. HMR_3137, EC 1.1.1.35, 1.1.1.211
   (S)-3-hydroxydodecanoyl-CoA + NAD+ => 3-oxododecanoyl-CoA + H+ + NADH  (mitochondria)
   Genes: HSD17B10 and HADHA and HADH
   Evidence: PMID 10231530, 10329704, 1550553, 1651711, 7150615, 8188243, 8687463, 9553139

24. HMR_3139, EC 2.3.1.16, 1.1.1.211
   3-oxododecanoyl-CoA + CoA => acetyl-CoA + decanoyl-CoA  (mitochondria)
   Genes: HADHA and HADHB and ACAA2
   Evidence: PMID 1121274, 1679347, 3194209, 6378901, 8241273, 1550553

25. HMR_3142, EC 1.3.8.7, 1.3.99.-
   decanoyl-CoA + FAD => (2E)-decenoyl-CoA + FADH2  (mitochondria)
   Genes: ACADM or ACAD9
   Evidence: PMID 13295225, 3597357

26. HMR_3143, EC 4.2.1.17
   (2E)-decenoyl-CoA + H2O => (S)-hydroxydecanoyl-CoA  (mitochondria)
   Genes: HADHA and EHHADH and ECHS1
   Evidence: PMID 8012501, 8188243, 13295248

27. HMR_3144, EC 1.1.1.35, 1.1.1.211
   (S)-hydroxydecanoyl-CoA + NAD+ => 3-oxodecanoyl-CoA + H+ + NADH  (mitochondria)
   Genes: HSD17B10 and HADHA and HADH
   Evidence: PMID 10231530, 10329704, 1550553, 1651711, 7150615, 8188243, 8687463, 9553139

28. HMR_3146, EC 2.3.1.16, 1.1.1.211
   3-oxodecanoyl-CoA + CoA => acetyl-CoA + octanoyl-CoA  (mitochondria)
   Genes: HADHA and HADHB and ACAA2
   Evidence: PMID 1121274, 1679347, 3194209, 6378901, 8241273, 1550553

29. Medium-Chain Acyl Coenzyme A Dehydrogenase (HMR_3149), EC 1.3.8.7, 1.3.99.-
   FAD + octanoyl-CoA => (2E)-octenoyl-CoA + FADH2  (mitochondria)
   Genes: ACADM or ACAD9
   Evidence: PMID 13295225, 3597357

30. HMR_3150, EC 4.2.1.17
   (2E)-octenoyl-CoA + H2O => (S)-hydroxyoctanoyl-CoA  (mitochondria)
   Genes: HADHA and EHHADH and ECHS1
   Evidence: PMID 8012501, 8188243, 13295248

31. HMR_3151, EC 1.1.1.35, 1.1.1.211
   (S)-hydroxyoctanoyl-CoA + NAD+ => 3-oxooctanoyl-CoA + H+ + NADH  (mitochondria)
   Genes: HSD17B10 and HADHA and HADH
   Evidence: PMID 10231530, 10329704, 1550553, 1651711, 7150615, 8188243, 8687463, 9553139

32. HMR_3153, EC 2.3.1.16, 1.1.1.211
   3-oxooctanoyl-CoA + CoA => acetyl-CoA + hexanoyl-CoA  (mitochondria)
   Genes: HADHA and HADHB and ACAA2
   Evidence: PMID 1121274, 1679347, 3194209, 6378901, 8241273, 1550553

33. HMR_3156, EC 1.3.8.5
   FAD + hexanoyl-CoA => (2E)-hexenoyl-CoA + FADH2  (mitochondria)
   Genes: ACADSB
   Evidence: PMID 13295225, 3597357

34. HMR_3157, EC 4.2.1.17
   (2E)-hexenoyl-CoA + H2O => (S)-hydroxyhexanoyl-CoA  (mitochondria)
   Genes: HADHA and EHHADH and ECHS1
   Evidence: PMID 8012501, 8188243

35. HMR_3158, EC 1.1.1.35, 1.1.1.211
   (S)-hydroxyhexanoyl-CoA + NAD+ => 3-oxohexanoyl-CoA + H+ + NADH  (mitochondria)
   Genes: HSD17B10 and HADHA and HADH
   Evidence: PMID 10231530, 10329704, 1550553, 1651711, 7150615, 8188243, 8687463, 9553139

36. HMR_3160, EC 2.3.1.16, 1.1.1.211
   3-oxohexanoyl-CoA + CoA => acetyl-CoA + butyryl-CoA  (mitochondria)
   Genes: HADHA and HADHB and ACAA2
   Evidence: PMID 10806397, 1121274, 1679347, 1735445, 1979337, 2048733, 3194209, 6378901, 8241273, 1550553

37. Enoyl Coenzyme A Hydratase (HMR_3398), EC 4.2.1.17, 1.1.1.35, 1.1.1.211, 1.3.8.7, 1.3.8.8, 1.3.8.9, 2.3.1.16
   (9E)-tetradecenoyl-CoA + 6 CoA + 5 FAD + 6 H2O + 6 NAD+ => 7 acetyl-CoA + 5 FADH2 + 6 H+ + 6 NADH  (mitochondria)
   Genes: ACAA1 or HSD17B10 or ACADVL or HADHA or ACADM or ECHS1 or HADHB or HADH or ACAA2 or ACAD9

38. Enoyl Coenzyme A Hydratase (HMR_3406), EC 4.2.1.17, 1.1.1.35, 1.1.1.211, 1.3.8.7, 1.3.8.8, 1.3.8.9, 2.3.1.16
   (13Z)-octadecenoyl-CoA + 8 CoA + 7 FAD + 8 H2O + 8 NAD+ => 9 acetyl-CoA + 7 FADH2 + 8 H+ + 8 NADH  (mitochondria)
   Genes: ACAA1 or HSD17B10 or ACADVL or HADHA or ACADM or ECHS1 or HADHB or HADH or ACAA2 or ACAD9

39. Enoyl Coenzyme A Hydratase (HMR_3407), EC 4.2.1.17, 1.1.1.35, 1.1.1.211, 1.3.8.7, 1.3.8.8, 1.3.8.9, 2.3.1.16
   (9E)-octadecenoyl-CoA + 8 CoA + 7 FAD + 8 H2O + 8 NAD+ => 9 acetyl-CoA + 7 FADH2 + 8 H+ + 8 NADH  (mitochondria)
   Genes: ACAA1 or HSD17B10 or ACADVL or HADHA or ACADM or ECHS1 or HADHB or HADH or ACAA2 or ACAD9

40. Enoyl Coenzyme A Hydratase (HMR_3408), EC 4.2.1.17, 1.1.1.35, 1.1.1.211, 1.3.8.7, 1.3.8.8, 1.3.8.9, 2.3.1.16
   (7Z)-octadecenoyl-CoA + 8 CoA + 7 FAD + 8 H2O + 8 NAD+ => 9 acetyl-CoA + 7 FADH2 + 8 H+ + 8 NADH  (mitochondria)
   Genes: ACAA1 or HSD17B10 or ACADVL or HADHA or ACADM or ECHS1 or HADHB or HADH or ACAA2 or ACAD9

41. Enoyl Coenzyme A Hydratase (HMR_3409), EC 4.2.1.17, 1.1.1.35, 1.1.1.211, 1.3.8.7, 1.3.8.8, 1.3.8.9, 2.3.1.16
   (6Z,9Z)-octadecadienoyl-CoA + 8 CoA + 6 FAD + 8 H2O + 8 NAD+ => 9 acetyl-CoA + 6 FADH2 + 8 H+ + 8 NADH  (mitochondria)
   Genes: ACAA1 or HSD17B10 or ACADVL or HADHA or ACADM or ECHS1 or HADHB or HADH or ACAA2 or ACAD9

42. Enoyl Coenzyme A Hydratase (HMR_3411), EC 4.2.1.17, 1.1.1.35, 1.1.1.211, 1.3.8.7, 1.3.8.8, 1.3.8.9, 2.3.1.16
   9-eicosenoyl-CoA + 9 CoA + 8 FAD + 9 H2O + 9 NAD+ => 10 acetyl-CoA + 8 FADH2 + 9 H+ + 9 NADH  (mitochondria)
   Genes: ACAA1 or HSD17B10 or ACADVL or HADHA or ACADM or ECHS1 or HADHB or HADH or ACAA2 or ACAD9

43. Enoyl Coenzyme A Hydratase (HMR_3413), EC 4.2.1.17, 1.1.1.35, 1.1.1.211, 1.3.8.7, 1.3.8.8, 1.3.8.9, 2.3.1.16
   (8Z,11Z)-eicosadienoyl-CoA + 9 CoA + 7 FAD + 9 H2O + 9 NAD+ => 10 acetyl-CoA + 7 FADH2 + 9 H+ + 9 NADH  (mitochondria)
   Genes: ACAA1 or HSD17B10 or ACADVL or HADHA or ACADM or ECHS1 or HADHB or HADH or ACAA2 or ACAD9

44. Enoyl Coenzyme A Hydratase (HMR_3414), EC 4.2.1.17, 1.1.1.35, 1.1.1.211, 1.3.8.7, 1.3.8.8, 1.3.8.9, 2.3.1.16
   (5Z,8Z,11Z)-eicosatrienoyl-CoA + 9 CoA + 6 FAD + 9 H2O + 9 NAD+ => 10 acetyl-CoA + 6 FADH2 + 9 H+ + 9 NADH  (mitochondria)
   Genes: ACAA1 or HSD17B10 or ACADVL or HADHA or ACADM or ECHS1 or HADHB or HADH or ACAA2 or ACAD9

45. Enoyl Coenzyme A Hydratase (HMR_3416), EC 4.2.1.17, 1.1.1.35, 1.1.1.211, 1.3.8.7, 1.3.8.8, 1.3.8.9, 2.3.1.16
   (11Z)-docosenoyl-CoA + 10 CoA + 9 FAD + 10 H2O + 10 NAD+ => 11 acetyl-CoA + 9 FADH2 + 10 H+ + 10 NADH  (mitochondria)
   Genes: ACAA1 or HSD17B10 or ACADVL or HADHA or ACADM or ECHS1 or HADHB or HADH or ACAA2 or ACAD9

46. Enoyl Coenzyme A Hydratase (HMR_3421), EC 4.2.1.17, 1.1.1.35, 1.1.1.211, 1.3.8.7, 1.3.8.8, 1.3.8.9, 2.3.1.16
   (7Z,10Z,13Z,16Z)-docosatetraenoyl-CoA + 10 CoA + 6 FAD + 10 H2O + 10 NAD+ => 11 acetyl-CoA + 6 FADH2 + 10 H+ + 10 NADH  (mitochondria)
   Genes: ACAA1 or HSD17B10 or ACADVL or HADHA or ACADM or ECHS1 or HADHB or HADH or ACAA2 or ACAD9

47. Enoyl Coenzyme A Hydratase (HMR_3422), EC 4.2.1.17, 1.1.1.35, 1.1.1.211, 1.3.8.7, 1.3.8.8, 1.3.8.9, 2.3.1.16
   (4Z,7Z,10Z,13Z,16Z)-docosapentaenoyl-CoA + 10 CoA + 5 FAD + 10 H2O + 10 NAD+ => 11 acetyl-CoA + 5 FADH2 + 10 H+ + 10 NADH  (mitochondria)
   Genes: ACAA1 or HSD17B10 or ACADVL or HADHA or ACADM or ECHS1 or HADHB or HADH or ACAA2 or ACAD9

48. Enoyl Coenzyme A Hydratase (HMR_3423), EC 4.2.1.17, 1.1.1.35, 1.1.1.211, 1.3.8.7, 1.3.8.8, 1.3.8.9, 2.3.1.16
   (11Z,14Z)-eicosadienoyl-CoA + 9 CoA + 7 FAD + 9 H2O + 9 NAD+ => 10 acetyl-CoA + 7 FADH2 + 9 H+ + 9 NADH  (mitochondria)
   Genes: ACAA1 or HSD17B10 or ACADVL or HADHA or ACADM or ECHS1 or HADHB or HADH or ACAA2 or ACAD9

49. Enoyl Coenzyme A Hydratase (HMR_3424), EC 4.2.1.17, 1.1.1.35, 1.1.1.211, 1.3.8.7, 1.3.8.8, 1.3.8.9, 2.3.1.16
   (13Z,16Z)-docosadienoyl-CoA + 10 CoA + 8 FAD + 10 H2O + 10 NAD+ => 11 acetyl-CoA + 8 FADH2 + 10 H+ + 10 NADH  (mitochondria)
   Genes: ACAA1 or HSD17B10 or ACADVL or HADHA or ACADM or ECHS1 or HADHB or HADH or ACAA2 or ACAD9

50. Enoyl Coenzyme A Hydratase (HMR_3425), EC 4.2.1.17, 1.1.1.35, 1.1.1.211, 1.3.8.7, 1.3.8.8, 1.3.8.9, 2.3.1.16
   10,13,16-docosatrienoyl-CoA + 10 CoA + 7 FAD + 10 H2O + 10 NAD+ => 11 acetyl-CoA + 7 FADH2 + 10 H+ + 10 NADH  (mitochondria)
   Genes: ACAA1 or HSD17B10 or ACADVL or HADHA or ACADM or ECHS1 or HADHB or HADH or ACAA2 or ACAD9

51. Enoyl Coenzyme A Hydratase (HMR_3426), EC 4.2.1.17, 1.1.1.35, 1.1.1.211, 1.3.8.7, 1.3.8.8, 1.3.8.9, 2.3.1.16
   8 CoA + 5 FAD + 8 H2O + linolenoyl-CoA + 8 NAD+ => 9 acetyl-CoA + 5 FADH2 + 8 H+ + 8 NADH  (mitochondria)
   Genes: ACAA1 or HSD17B10 or ACADVL or HADHA or ACADM or ECHS1 or HADHB or HADH or ACAA2 or ACAD9

52. Enoyl Coenzyme A Hydratase (HMR_9719), EC 4.2.1.17, 1.1.1.35, 1.1.1.211, 1.3.8.7, 1.3.8.8, 1.3.8.9, 2.3.1.16
   (6Z,9Z,12Z,15Z)-octadecatetraenoyl-CoA + 8 CoA + 4 FAD + 8 H2O + 8 NAD+ => 9 acetyl-CoA + 4 FADH2 + 8 H+ + 8 NADH  (mitochondria)
   Genes: ACAA1 or HSD17B10 or ACADVL or HADHA or ACADM or ECHS1 or HADHB or HADH or ACAA2 or ACAD9

53. Enoyl Coenzyme A Hydratase (HMR_3427), EC 4.2.1.17, 1.1.1.35, 1.1.1.211, 1.3.8.7, 1.3.8.8, 1.3.8.9, 2.3.1.16
   (8Z,11Z,14Z,17Z)-eicosatetraenoyl-CoA + 9 CoA + 5 FAD + 9 H2O + 9 NAD+ => 10 acetyl-CoA + 5 FADH2 + 9 H+ + 9 NADH  (mitochondria)
   Genes: ACAA1 or HSD17B10 or ACADVL or HADHA or ACADM or ECHS1 or HADHB or HADH or ACAA2 or ACAD9

54. Enoyl Coenzyme A Hydratase (HMR_3428), EC 4.2.1.17, 1.1.1.35, 1.1.1.211, 1.3.8.7, 1.3.8.8, 1.3.8.9, 2.3.1.16
   (5Z,8Z,11Z,14Z,17Z)-eicosapentaenoyl-CoA + 9 CoA + 4 FAD + 9 H2O + 9 NAD+ => 10 acetyl-CoA + 4 FADH2 + 9 H+ + 9 NADH  (mitochondria)
   Genes: ACAA1 or HSD17B10 or ACADVL or HADHA or ACADM or ECHS1 or HADHB or HADH or ACAA2 or ACAD9

55. Enoyl Coenzyme A Hydratase (HMR_3429), EC 4.2.1.17, 1.1.1.35, 1.1.1.211, 1.3.8.7, 1.3.8.8, 1.3.8.9, 2.3.1.16
   (7Z,10Z,13Z,16Z,19Z)-docosapentaenoyl-CoA + 10 CoA + 5 FAD + 10 H2O + 10 NAD+ => 11 acetyl-CoA + 5 FADH2 + 10 H+ + 10 NADH  (mitochondria)
   Genes: ACAA1 or HSD17B10 or ACADVL or HADHA or ACADM or ECHS1 or HADHB or HADH or ACAA2 or ACAD9

56. HMR_3430, EC 4.2.1.17, 1.1.1.35, 1.1.1.211, 1.3.8.7, 1.3.8.8, 1.3.8.9, 2.3.1.16
   (4Z,7Z,10Z,13Z,16Z,19Z)-docosahexaenoyl-CoA + 10 CoA + 4 FAD + 10 H2O + 10 NAD+ => 11 acetyl-CoA + 4 FADH2 + 10 H+ + 10 NADH  (mitochondria)
   Genes: ACAA1 or HSD17B10 or ACADVL or HADHA or ACADM or ECHS1 or HADHB or HADH or ACAA2 or ACAD9

57. Enoyl Coenzyme A Hydratase (HMR_3431), EC 4.2.1.17, 1.1.1.35, 1.1.1.211, 1.3.8.7, 1.3.8.8, 1.3.8.9, 2.3.1.16
   (11Z,14Z,17Z)-eicosatrienoyl-CoA + 9 CoA + 6 FAD + 9 H2O + 9 NAD+ => 10 acetyl-CoA + 6 FADH2 + 9 H+ + 9 NADH  (mitochondria)
   Genes: ACAA1 or HSD17B10 or ACADVL or HADHA or ACADM or ECHS1 or HADHB or HADH or ACAA2 or ACAD9

58. Enoyl Coenzyme A Hydratase (HMR_3432), EC 4.2.1.17, 1.1.1.35, 1.1.1.211, 1.3.8.7, 1.3.8.8, 1.3.8.9, 2.3.1.16
   13,16,19-docosatrienoyl-CoA + 10 CoA + 7 FAD + 10 H2O + 10 NAD+ => 11 acetyl-CoA + 7 FADH2 + 10 H+ + 10 NADH  (mitochondria)
   Genes: ACAA1 or HSD17B10 or ACADVL or HADHA or ACADM or ECHS1 or HADHB or HADH or ACAA2 or ACAD9

59. Enoyl Coenzyme A Hydratase (HMR_3433), EC 4.2.1.17, 1.1.1.35, 1.1.1.211, 1.3.8.7, 1.3.8.8, 1.3.8.9, 2.3.1.16
   10,13,16,19-docosatetraenoyl-CoA + 10 CoA + 6 FAD + 10 H2O + 10 NAD+ => 11 acetyl-CoA + 6 FADH2 + 10 H+ + 10 NADH  (mitochondria)
   Genes: ACAA1 or HSD17B10 or ACADVL or HADHA or ACADM or ECHS1 or HADHB or HADH or ACAA2 or ACAD9

Genes: ACADVL, ACADM, ACAD9, HADHA, EHHADH, ECHS1, HSD17B10, HADH, HADHB, ACAA2, ACADSB, ACAA1